Gut microbiome atlas model msp_0347: Phenylalanine metabolism
Organism: Clostridium paraputrificum (metagenomic species pangenome msp_0347)
11 reactions.
The model file names no subsystems; reactions are grouped by the subsystem or pathway that their identifiers have in BiGG, VMH, KEGG or MetaCyc, so a group may be only a fragment of its pathway.

1. acetaldehyde:NAD+ oxidoreductase (CoA-acetylating), EC 1.2.1.10
   NAD + CoA + Acetaldehyde => NADH + Acetyl-CoA + H+  (cytosol)

2. L-Phenylalanine:2-oxoglutarate aminotransferase, EC 2.6.1.1, 2.6.1.1, 2.6.1.9, 2.6.1.5, 2.6.1.57, 2.6.1.58, 2.6.1.9
   2-Oxoglutarate + L-Phenylalanine <=> L-Glutamate + Phenylpyruvate  (cytosol)

3. S-Adenosyl-L-methionine:caffeoyl-CoA 3-O-methyltransferase, EC 2.1.1.104
   S-Adenosyl-L-methionine + Caffeoyl-CoA => S-Adenosyl-homocysteine + H+ + Feruloyl-CoA  (cytosol)

4. Phenylpropanoate:NAD+ delta2-oxidoreductase, EC 1.3.1.31
   NADH + H+ + (E)-Cinnamate => NAD + Phenylpropanoate  (cytosol)

5. 3-phenylpropanoate,NADH:oxygen oxidoreductase (2,3-hydroxylating), EC 1.14.12.19, 1.14.12.-
   NADH + O2 + H+ + Phenylpropanoate => NAD + cis-3-(3-carboxyethyl)-3,5-cyclohexadiene-1,2-diol  (cytosol)

6. Phenylglyoxylate:NAD+ oxidoreductase, EC 1.2.1.58
   NAD + CoA + Benzoylformate => NADH + CO2 + Benzoyl-CoA  (cytosol)

7. Phenylacetaldehyde:NAD+ oxidoreductase, EC 1.2.1.39, 1.2.1.5
   NADH + H+ + PACT => H2O + NAD + alpha-Tolualdehyde  (cytosol)

8. Aldehyde:NADP+ oxidoreductase, EC 1.2.1.5
   NADPH + H+ + PACT => H2O + NADP + alpha-Tolualdehyde  (cytosol)

9. trans-Cinnamate,NADH:oxygen oxidoreductase (2,3-hydroxylating), EC 1.14.12.19, 1.14.12.-
   NADH + O2 + H+ + (E)-Cinnamate => NAD + cis-3-(3-Carboxyethenyl)-3,5-cyclohexadiene-1,2-diol  (cytosol)

10. (S)-3-hydroxyacyl-CoA:NAD+ oxidoreductase, EC 1.1.1.35
   NADH + H+ + 3-Oxoadipyl-CoA => NAD + (3S)-3-Hydroxyadipyl-CoA  (cytosol)

11. (3S)-3-hydroxyacyl-CoA hydro-lyase, EC 4.2.1.17
   H2O + 5-Carboxy-2-pentenoyl-CoA => (3S)-3-Hydroxyadipyl-CoA  (cytosol)